# Cardiolipin Biosynthesis CL(14:1(9Z)/14:1(11Z)/18:1(11Z)/26:1(11Z)) (PW010488)

Organism: Saccharomyces cerevisiae S288C
Source: YMDB

## Reactions of these enzymes among the pathway's metabolites
1. PA(14:1(9Z)/14:1(11Z)) + Hydrogen Ion + Cytidine triphosphate => Pyrophosphate + CDP-DG(14:1(9Z)/14:1(11Z)); enzyme: Phosphatidate cytidylyltransferase (CDS1), Phosphatidate cytidylyltransferase, mitochondrial (TAM41)
2. CDP-DG(14:1(9Z)/14:1(11Z)) + Glycerol 3-phosphate => PGP(16:0/16:0) + Hydrogen Ion + Cytidine monophosphate; enzyme: CDP-diacylglycerol--glycerol-3-phosphate 3-phosphatidyltransferase (PGS1)
3. PGP(16:0/16:0) + water => phosphate + PG(16:0/16:0); enzyme: Phosphatidylglycerophosphatase GEP4, mitochondrial (GEP4)
4. PG(16:0/16:0) + CDP-DG(18:1(11Z)/26:1(11Z)) => Cytidine monophosphate + Hydrogen Ion + CL(14:1(9Z)/14:1(11Z)/18:1(11Z)/26:1(11Z)); enzyme: Cardiolipin synthase (CRD1)
5. CL(14:1(9Z)/14:1(11Z)/18:1(11Z)/26:1(11Z)) => 1-MLCL(0:0/16:0/16:0/16:0); enzyme: Cld1p (N1P9W4)
6. 2-MLCL(16:0/16:0/16:0/0:0) => CL(14:1(9Z)/14:1(11Z)/18:1(11Z)/26:1(11Z)); enzyme: Taz1p (N1NWI7)

## Proteins
Probable 1-acyl-sn-glycerol-3-phosphate acyltransferase (SLC1, YDL052C, P33333); Glycerol-3-phosphate O-acyltransferase 1 (GPT1, YBL011W, P32784); Glycerol-3-phosphate O-acyltransferase 2 (GPT2, YKR067W, P36148); Lysophospholipid acyltransferase (ALE1, YOR175C, Q08548); CDP-diacylglycerol--glycerol-3-phosphate 3-phosphatidyltransferase (PGS1, YCL004W, P25578); Phosphatidate cytidylyltransferase (CDS1, YBR029C, P38221); Cardiolipin synthase (CRD1, YDL142C, Q07560); Lipase 5 (TGL5, YOR081C, Q12043); Lipase 4 (TGL4, YKR089C, P36165); Phosphatidylglycerophosphatase GEP4, mitochondrial (GEP4, YHR100C, P38812); Taz1p (N1NWI7); Cld1p (N1P9W4); Mitochondrial distribution and morphology protein 35 (MDM35, YKL053C-A, O60200); Mitochondrial distribution and morphology protein 10 (MDM10, YAL010C, P18409); Maintenance of mitochondrial morphology protein 1 (MMM1, YLL006W, P41800); Mitochondrial distribution and morphology protein 34 (MDM34, YGL219C, P53083); Phosphatidate cytidylyltransferase, mitochondrial (TAM41, YGR046W, P53230); Protein UPS1, mitochondrial (UPS1, YLR193C, Q05776); Lysophosphatidic acid:oleoyl-CoA acyltransferase 1 (LOA1, YPR139C, Q06508); Mitochondrial distribution and morphology protein 12 (MDM12, YOL009C, Q92328)

## Metabolites
Coenzyme A; Glycerol 3-phosphate; Pyrophosphate; LPA(16:0/0:0); Cytidine triphosphate; Palmityl-CoA; Dihydroxyacetone phosphate; Cytidine monophosphate; NADPH; NADP; hexadec-2-enoyl-CoA; palmitoyl-CoA; hydron; water; phosphate; PA(16:0/16:1(9Z)); CL(14:1(9Z)/14:1(11Z)/18:1(11Z)/26:1(11Z)); 1-MLCL(0:0/16:0/16:0/16:0); 2-MLCL(16:0/16:0/16:0/0:0); CDP-DG(14:1(9Z)/14:1(11Z)); CDP-DG(18:1(11Z)/26:1(11Z)); PA(14:1(9Z)/14:1(11Z)); PGP(16:0/16:0); PG(16:0/16:0); Glycerone phosphate